Path2Models BMID000000142672: Aflatoxin biosynthesis
Organism: Sinorhizobium meliloti Rm41
1 reaction and 5 genes.
The model assigns no subsystems; reactions are grouped by the KEGG pathway of their KEGG reaction, so a group may be only a fragment of its pathway. Arrows are two-way because the pipeline did not curate directions.

reaction | equation | compartment | EC | gene rule | PMID
MNXR358_i: Acetyl-CoA:carbon-dioxide ligase (ADP-forming) | H(+) + malonyl-CoA(5-) + ADP + phosphate <-> acetyl-CoA(4-) + ATP + bicarbonate | intracellular | 6.4.1.2 | BN406_01052 or BN406_01053 or BN406_02540 or BN406_03165 or BN406_06793 | -

Genes: BN406_01052, BN406_01053, BN406_02540, BN406_03165, BN406_06793